mbry_add_from_modelseed_4.xml_model (xinlia/BuildGEM): Carbon fixation in photosynthetic organisms
Organism: Methylocystis bryophila
4 reactions.
The model file names no subsystems; reactions are grouped by the subsystem or pathway that their identifiers have in BiGG, VMH, KEGG or MetaCyc, so a group may be only a fragment of its pathway.

1. D-Fructose 6-phosphate:D-glyceraldehyde-3-phosphate glycolaldehyde transferase, EC 2.2.1.1
   D-fructose-6-phosphate + Glyceraldehyde3-phosphate => D-Xylulose5-phosphate + D-Erythrose4-phosphate  (cytosol)

2. D-fructose-6-phosphate D-erythrose-4-phosphate-lyase (adding phosphate; acetyl-phosphate-forming), EC 4.1.2.22
   Phosphate + D-fructose-6-phosphate => H2O + Acetylphosphate + D-Erythrose4-phosphate  (cytosol)

3. ATP:D-ribulose-5-phosphate 1-phosphotransferase, EC 2.7.1.19
   ATP + D-Ribulose5-phosphate => D-Ribulose 1,5-bisphosphate + ADP + H+  (cytosol)

4. Sedoheptulose 1,7-bisphosphate D-glyceraldehyde-3-phosphate-lyase, EC 4.1.2.-, 4.1.2.13
   Sedoheptulose 1,7-bisphosphate => Glycerone-phosphate + D-Erythrose4-phosphate  (cytosol)